BR_RA_Cellulose (itsamit/BovineGut): Atrazine degradation
Organism: an organism or community that the file does not name
5 reactions and 6 genes.
The model file names no subsystems; reactions are grouped by the subsystem or pathway that their identifiers have in BiGG, VMH, KEGG or MetaCyc, so a group may be only a fragment of its pathway.

- H2O + Biuret ⇌ Allophanate + NH3 in the c0br. biuret amidohydrolase (EC 3.5.1.84), encoded by fig|6666666.1104739.peg.1385 or fig|6666666.1104739.peg.859 or fig|6666666.1104739.peg.261.
- Cyromazine + H2O + H+ ⇌ N-Cyclopropylammeline + NH3 in the c0ra. rxn04779 (EC 3.5.4.-), encoded by fig|6666666.1104744.peg.82.
- H2O + H+ + N-Cyclopropylammeline ⇌ NH3 + N-Cyclopropylammelide in the c0ra. rxn04780 (EC 3.5.4.-), encoded by fig|6666666.1104744.peg.82.
- N-Cyclopropylammelide + H2O + H+ ⇌ Cyanuric acid + Cyclopropylamine in the c0ra. rxn04781 (EC 3.5.4.-), encoded by fig|6666666.1104744.peg.82.
- H2O + Biuret ⇌ Allophanate + NH3 in the c0ra. biuret amidohydrolase (EC 3.5.1.84), encoded by fig|6666666.1104744.peg.1966 or fig|6666666.1104744.peg.2655.

Genes: fig|6666666.1104739.peg.1385, fig|6666666.1104739.peg.859, fig|6666666.1104739.peg.261, fig|6666666.1104744.peg.82, fig|6666666.1104744.peg.1966, fig|6666666.1104744.peg.2655